One subsystem of RA5 (SystemsBioinformatics/pub-data), a genome-scale metabolic model of Pseudomonas putida KT2440: 21 reactions and 30 genes.

1. L-arogenate hydro-lyase (decarboxylating; L-phenylalanine-forming), EC 4.2.1.51, 4.2.1.91
   L-Arogenate -> H2O + CO2 + L-Phenylalanine  (system)
   Genes: PP_5024 or PP_0227 or PP_1769

2. N-(5-Phospho-D-ribosyl)anthranilate:pyrophosphate phosphoribosyl-transferase, EC 2.4.2.18
   Diphosphate + N-(5-Phospho-D-ribosyl)anthranilate <-> Anthranilate + 5-Phospho-alpha-D-ribose 1-diphosphate  (system)
   Genes: PP_0421 or PP_0420

3. chorismate pyruvate-lyase (amino-accepting; anthranilate-forming), EC 4.1.3.27
   Ammonia + Chorismate <-> H2O + Pyruvate + Anthranilate  (system)
   Genes: PP_0421 or PP_0417 or PP_0420

4. Chorismate pyruvate-lyase (amino-accepting), EC 4.1.3.27
   L-Glutamine + Chorismate <-> Pyruvate + L-Glutamate + Anthranilate  (system)
   Genes: PP_0421 or PP_0417 or PP_0420

5. 5-O-(1-Carboxyvinyl)-3-phosphoshikimate phosphate-lyase (chorismate-forming), EC 4.2.3.5
   5-O-(1-Carboxyvinyl)-3-phosphoshikimate <-> Orthophosphate + Chorismate  (system)
   Genes: PP_1830

6. Chorismate pyruvatemutase, EC 5.4.99.5
   Chorismate <-> Prephenate  (system)
   Genes: PP_1769

7. prephenate hydro-lyase (decarboxylating; phenylpyruvate-forming), EC 4.2.1.51, 4.2.1.91
   Prephenate <-> H2O + CO2 + Phenylpyruvate  (system)
   Genes: PP_5024 or PP_0227 or PP_1769

8. Prephenate:NAD+ oxidoreductase(decarboxylating), EC 1.3.1.12
   NAD+ + Prephenate <-> NADH + CO2 + H+ + 3-(4-Hydroxyphenyl)pyruvate  (system)
   Genes: PP_1770

9. L-arogenate:2-oxoglutarate aminotransferase, EC 2.6.1.57, 2.6.1.78
   Oxaloacetate + L-Arogenate <-> L-Aspartate + Prephenate  (system)
   Genes: PP_1972 or PP_3590

10. chorismate pyruvate-lyase (3-hydroxybenzoate-forming), EC 4.1.3.45
   Chorismate -> Pyruvate + 3-Hydroxybenzoate  (system)
   Genes: PP_3784

11. Phosphoenolpyruvate:D-erythrose-4-phosphate C-(1-carboxyvinyl)transferase (phosphate hydrolysing, 2-carboxy-2-oxoethyl-forming), EC 2.5.1.54
   H2O + Phosphoenolpyruvate + D-Erythrose 4-phosphate <-> Orthophosphate + 2-Dehydro-3-deoxy-D-arabino-heptonate 7-phosphate  (system)
   Genes: PP_1866 or PP_2324 or PP_3080

12. 2-Dehydro-3-deoxy-D-arabino-heptonate 7-phosphate phosphate-lyase (cyclyzing), EC 4.2.3.4
   2-Dehydro-3-deoxy-D-arabino-heptonate 7-phosphate <-> Orthophosphate + 3-Dehydroquinate  (system)
   Genes: PP_5079 or PP_5078

13. Quinate:pyrroloquinoline-quinone 3-oxidoreductase;, EC 1.1.5.8
   PQQ + Quinate <-> 3-Dehydroquinate + PQQH2  (system)
   Genes: PP_1444 or PP_3569

14. 3-Dehydroquinate hydro-lyase, EC 4.2.1.10
   3-Dehydroquinate <-> H2O + 3-Dehydroshikimate  (system)
   Genes: PP_0560 or PP_2407 or PP_3003

15. Shikimate:NADP+ 3-oxidoreductase, EC 1.1.1.25, 1.1.1.282
   NADP+ + Shikimate <-> NADPH + H+ + 3-Dehydroshikimate  (system)
   Genes: PP_0074 or PP_2406 or PP_3002 or PP_2608 or PP_3768

16. Shikimate:pyrroloquinoline-quinone 3-oxidoreductase, EC 1.1.5.8
   PQQ + Shikimate <-> PQQH2 + 3-Dehydroshikimate  (system)
   Genes: PP_1444 or PP_3569

17. ATP:shikimate 3-phosphotransferase, EC 2.7.1.71
   ATP + Shikimate <-> ADP + Shikimate 3-phosphate  (system)
   Genes: PP_5079 or PP_5078

18. N-(5-Phospho-beta-D-ribosyl)anthranilate ketol-isomerase, EC 5.3.1.24
   N-(5-Phospho-D-ribosyl)anthranilate <-> 1-(2-Carboxyphenylamino)-1-deoxy-D-ribulose 5-phosphate  (system)
   Genes: PP_1995

19. 1-(2-Carboxyphenylamino)-1-deoxy-D-ribulose-5-phosphate carboxy-lyase(cyclizing), EC 4.1.1.48
   1-(2-Carboxyphenylamino)-1-deoxy-D-ribulose 5-phosphate <-> H2O + CO2 + Indoleglycerol phosphate  (system)
   Genes: PP_0422

20. (1S,2R)-1-C-(indol-3-yl)glycerol 3-phosphate D-glyceraldehyde-3-phosphate-lyase, EC 4.1.2.8, 4.2.1.20
   Indoleglycerol phosphate <-> D-Glyceraldehyde 3-phosphate + Indole  (system)
   Genes: PP_0082 or PP_0083

21. L-serine hydro-lyase (adding indole; L-tryptophan-forming), EC 4.2.1.20, 4.2.1.122
   L-Serine + Indole <-> H2O + L-Tryptophan  (system)
   Genes: PP_0082 or PP_0083

Genes: PP_0082, PP_0083, PP_5024, PP_0227, PP_1769, PP_0421, PP_0417, PP_0420, PP_1830, PP_1770, PP_1972, PP_3590, PP_1866, PP_2324, PP_3080, PP_1444, PP_3569, PP_5079, PP_5078, PP_0074, PP_2406, PP_3002, PP_2608, PP_3768, PP_0560, PP_2407, PP_3003, PP_0422, PP_1995, PP_3784

Subsystem: Phenylalanine, tyrosine and tryptophan biosynthesis